Path2Models BMID000000142663: Ether lipid metabolism
Organism: Glaciecola psychrophila 170
4 reactions and 1 gene.
The model assigns no subsystems; reactions are grouped by the KEGG pathway of their KEGG reaction, so a group may be only a fragment of its pathway. Arrows are two-way because the pipeline did not curate directions.

1. Plasmanylcholine 2-acylhydrolase, EC 3.1.1.4
   1-alkyl-sn-glycero-3-phosphocholine + fatty acid anion ⇌ 2-acyl-1-alkyl-sn-glycero-3-phosphocholine + H2O  (intracellular)
   Genes: C427_0773

2. Acyl-CoA:1-alkyl-sn-glycero-3-phosphocholine O-acyltransferase, EC 2.3.1.23, 2.3.1.63
   1-alkyl-sn-glycero-3-phosphocholine + acyl-CoA ⇌ CoA + 2-acyl-1-alkyl-sn-glycero-3-phosphocholine  (intracellular)
   Genes: C427_0773

3. Plasmenylethanolamine 2-acylhydrolase, EC 3.1.1.4
   1-(alk-1-enyl)-sn-glycero-3-phosphoethanolamine + fatty acid anion ⇌ 1-(alk-1-enyl)-2-acyl-sn-glycero-3-phosphoethanolamine + H2O  (intracellular)
   Genes: C427_0773

4. Acyl-CoA:1-alkenylglycerophosphoethanolamine O-acyltransferase, EC 2.3.1.121
   CoA + 1-(alk-1-enyl)-2-acyl-sn-glycero-3-phosphoethanolamine ⇌ acyl-CoA + 1-(alk-1-enyl)-sn-glycero-3-phosphoethanolamine  (intracellular)
   Genes: C427_0773